Pentose phosphate pathway in Cutibacterium acnes TypeIA2 P acn33
Subsystem of AGORA2 Cutibacterium acnes TypeIA2 P acn33, a genome-scale metabolic model of Cutibacterium acnes TypeIA2 P acn33, version 2.01. It holds 22 reactions and 29 genes.

reaction | equation | compartment | EC | gene rule | PMID
ARABI: arabinose isomerase | D-Arabinose <-> D-ribulose | cytosol | 5.3.1.3 | - | -
RBK_D: D-Ribulokinase | ATP + D-ribulose -> ADP + H+ + D-ribulose 5-phosphate(2-) | cytosol | 2.7.1.47 | - | -
RPE: Ribulose 5-Phosphate 3-Epimerase | D-ribulose 5-phosphate(2-) <-> D-xylulose 5-phosphate(2-) | cytosol | 5.1.3.1 | WP_002516775.1 or TIA2EST2_RS05910 | -
TDPGAT: D-xylulose-5-phosphate:thiamin diphosphate glycolaldehydetransferase | H+ + Thiamine diphosphate + D-xylulose 5-phosphate(2-) <-> alpha,beta-Dihydroxyethyl-ThDP + Glyceraldehyde 3-phosphate | cytosol | - | WP_002518991.1 | -
DRPAr: 2-Deoxy-D-ribose-5-phosphate acetaldehyde-lyase | 2-deoxy-D-ribose 5-phosphate(2-) <-> Acetaldehyde + Glyceraldehyde 3-phosphate | cytosol | 4.1.2.4 | TIA2EST2_RS10085 or TIA2EST2_RS05990 | -
EDA_R: 2-dehydro-3-deoxy-D-gluconate-6-phosphate | 2-Dehydro-3-deoxy-D-gluconate 6-phosphate <-> Glyceraldehyde 3-phosphate + Pyruvate | cytosol | 4.1.2.14 | 1114966.3.2164_1.peg or 1114966.3.375_1.peg | -
TALA: Transaldolase | Glyceraldehyde 3-phosphate + Sedoheptulose 7-phosphate <-> D-Erythrose 4-phosphate + D-Fructose 6-phosphate | cytosol | 2.2.1.2 | 1114966.3.457_41.peg | -
FBA3: Sedoheptulose 1,7-bisphosphate D-glyceraldehyde-3-phosphate-lyase | Sedoheptulose 1,7-bisphosphate <-> Dihydroxyacetone phosphate + D-Erythrose 4-phosphate | cytosol | 4.1.2.13 | TIA2EST2_RS09925 or TIA2EST2_RS09985 | -
TKT2: Transketolase | D-Erythrose 4-phosphate + D-xylulose 5-phosphate(2-) <-> D-Fructose 6-phosphate + Glyceraldehyde 3-phosphate | cytosol | 2.2.1.1 | 1114966.3.2364_42.peg | -
TKT1: Transketolase | alpha-D-Ribose 5-phosphate + D-xylulose 5-phosphate(2-) <-> Glyceraldehyde 3-phosphate + Sedoheptulose 7-phosphate | cytosol | 2.2.1.1 | 1114966.3.2364_42.peg | -
PFK_3: ATPSedoheptulose 7-phosphate 1-phosphotransferase | ATP + Sedoheptulose 7-phosphate -> ADP + H+ + Sedoheptulose 1,7-bisphosphate | cytosol | 2.7.1.11 | WP_002519750.1 or TIA2EST2_RS00455 or WP_032500014.1 | -
RPI: Ribose-5-Phosphate Isomerase | alpha-D-Ribose 5-phosphate <-> D-ribulose 5-phosphate(2-) | cytosol | 5.3.1.6 | 1114966.3.1653_40.peg | -
DRBK: Deoxyribokinase | ATP + 2-deoxy-D-ribose -> 2-deoxy-D-ribose 5-phosphate(2-) + ADP + H+ | cytosol | 2.7.1.15 | TIA2EST2_RS05975 or WP_002515739.1 or TIA2EST2_RS00090 or WP_002524936.1 | -
G6PBDH: beta-D-Glucose-6-phosphateNADP+ 1-oxoreductase | beta-D-glucose 6-phosphate + NADP+ <-> 6-phospho-D-glucono-1,5-lactone + H+ + NADPH | cytosol | 1.1.1.49 | 1114966.3.1624_46.peg | -
PGL: 6-Phosphogluconolactonase | 6-phospho-D-glucono-1,5-lactone + H2O -> 6-Phospho-D-gluconate + H+ | cytosol | 3.1.1.31 | 1114966.3.1626_31.peg | -
GND: Phosphogluconate Dehydrogenase | 6-Phospho-D-gluconate + NADP+ -> CO2 + NADPH + D-ribulose 5-phosphate(2-) | cytosol | 1.1.1.351, 1.1.1.44 | 1114966.3.1659_18.peg | -
G6PDH2: glucose 6-phosphate dehydrogenase | D-Glucose 6-phosphate + NADP+ -> 6-phospho-D-glucono-1,5-lactone + H+ + NADPH | cytosol | - | 1114966.3.1624_46.peg | -
HMR_9800: ATP:Sedoheptulose 1-Phosphotransferase | Sedoheptulose + ATP <-> Sedoheptulose 1-phosphate + ADP + H+ | cytosol | 2.7.1.3 | TIA2EST2_RS08855 | -
RBK: Ribokinase | ATP + D-ribose -> ADP + H+ + alpha-D-Ribose 5-phosphate | cytosol | 2.7.1.15 | TIA2EST2_RS05975 or WP_002515739.1 or WP_002524936.1 or TIA2EST2_RS00090 | -
PRPPS: Phosphoribosylpyrophosphate Synthetase | ATP + alpha-D-Ribose 5-phosphate <-> AMP + H+ + 5-Phospho-alpha-D-ribose 1-diphosphate | cytosol | 2.7.6.1 | TIA2EST2_RS02620 or WP_002513271.1 | -
RBK_L1: L-ribulokinase (L-ribulose) | ATP + L-Ribulose -> ADP + H+ + L-Ribulose 5-phosphate | cytosol | 2.7.1.16 | TIA2EST2_RS11465 or WP_002519768.1 or TIA2EST2_RS11475 | -
XYLK: Xylulokinase | ATP + D-xylulose -> ADP + H+ + D-xylulose 5-phosphate(2-) | cytosol | 2.7.1.17 | WP_002524553.1 | -

Genes: TIA2EST2_RS05975, WP_002515739.1, TIA2EST2_RS00090, WP_002524936.1, TIA2EST2_RS10085, TIA2EST2_RS05990, 1114966.3.2164_1.peg, 1114966.3.375_1.peg, TIA2EST2_RS09925, TIA2EST2_RS09985, 1114966.3.1624_46.peg, 1114966.3.1659_18.peg, TIA2EST2_RS08855, WP_002519750.1, TIA2EST2_RS00455, WP_032500014.1, 1114966.3.1626_31.peg, TIA2EST2_RS02620, WP_002513271.1, TIA2EST2_RS11465, WP_002519768.1, TIA2EST2_RS11475, WP_002516775.1, TIA2EST2_RS05910, 1114966.3.1653_40.peg, 1114966.3.457_41.peg, WP_002518991.1, 1114966.3.2364_42.peg, WP_002524553.1